Biosynthesis of various plant secondary metabolites - Saccharolobus islandicus L.D.8.5
KEGG pathway sii00999
Organism: Saccharolobus islandicus L.D.8.5 (Prokaryotes > Archaea > Thermoproteota > Saccharolobus)
The steps and any description are KEGG's general ones. This genome's genes are matched to them by orthology.
Only part of this genome's gene assignments is listed here.
Class: Metabolism > Biosynthesis of other secondary metabolites

## Reactions
* L-Methionine => S-Adenosyl-L-methionine. Orthophosphate + Diphosphate + S-Adenosyl-L-methionine <=> ATP + L-Methionine + H2O (R00177, EC 2.5.1.6). Catalysed by S-adenosylmethionine synthetase: LD85_2195.
